bin24.fa_assembly.RAST.mdl (vicru93/Community-scale-metabolic-modelling-in-AD): Cell Envelope Biosynthesis
Organism: an organism or community that the file does not name
7 reactions and 7 genes.
The model file names no subsystems; reactions are grouped by the subsystem or pathway that their identifiers have in BiGG, VMH, KEGG or MetaCyc, so a group may be only a fragment of its pathway.

- ATP + ACP + hexadecenoate → PPi + AMP + 2 H+ + Hexadecenoyl-ACP in the cytosol. acyl-[acyl-carrier-protein] synthetase  (n-C16:1) (EC 6.2.1.20), encoded by bin24.fa_assembly.RAST.CDS.38 and bin24.fa_assembly.RAST.CDS.38_mRNA.
- (R)-3-hydroxy-cis-dodec-5-enoyl-[acyl-carrier protein] ⇌ H2O + trans-3-cis-5-dodecenoyl-[acyl-carrier protein] in the cytosol. 3-hydroxyacyl-[acyl-carrier-protein] dehydratase (n-C12:1) (EC 4.2.1.61), encoded by bin24.fa_assembly.RAST.CDS.833 and bin24.fa_assembly.RAST.CDS.833_mRNA and bin24.fa_assembly.RAST.CDS.385 and bin24.fa_assembly.RAST.CDS.385_mRNA.
- ATP + ddca + ACP → PPi + AMP + H+ + Dodecanoyl-ACP in the cytosol. laurate-[acyl-carrier-protein] ligase (EC 6.2.1.20), encoded by bin24.fa_assembly.RAST.CDS.38 and bin24.fa_assembly.RAST.CDS.38_mRNA.
- R-3-Hydroxyoctadecanoyl-acyl-carrierprotein- ⇌ H2O + trans-octadec-2-enoyl-[acyl-carrier protein] in the cytosol. 3-hydroxyacyl-[acyl-carrier-protein] dehydratase (n-C18:0) (EC 4.2.1.61), encoded by bin24.fa_assembly.RAST.CDS.833 and bin24.fa_assembly.RAST.CDS.833_mRNA and bin24.fa_assembly.RAST.CDS.385 and bin24.fa_assembly.RAST.CDS.385_mRNA.
- NADH + H+ + trans-octadec-2-enoyl-[acyl-carrier protein] ⇌ NAD + Octadecanoyl-ACP in the cytosol. enoyl-[acyl-carrier-protein] reductase (NADH) (n-C18:0) (EC 1.3.1.9), encoded by bin24.fa_assembly.RAST.CDS.829.
- ATP + ACP + tetradecenoate → PPi + AMP + 2 H+ + Tetradecenoyl-ACP in the cytosol. acyl-[acyl-carrier-protein] synthetase  (n-C14:1) (EC 6.2.1.20), encoded by bin24.fa_assembly.RAST.CDS.38 and bin24.fa_assembly.RAST.CDS.38_mRNA.
- (R)-3-hydroxy-cis-myristol-7-eoyl-[acyl-carrier protein] ⇌ H2O + trans-3-cis-7-myristoleoyl-[acyl-carrier protein] in the cytosol. 3-hydroxyacyl-[acyl-carrier-protein] dehydratase (n-C14:1) (EC 4.2.1.61), encoded by bin24.fa_assembly.RAST.CDS.833 and bin24.fa_assembly.RAST.CDS.833_mRNA and bin24.fa_assembly.RAST.CDS.385 and bin24.fa_assembly.RAST.CDS.385_mRNA.